One subsystem of AGORA2 Bacillus cereus VDM021, a genome-scale metabolic model of Bacillus cereus VDM021, version 2.01: 5 reactions and 2 genes.

1. GD1b synthase
   CMP-N-acetyl-beta-neuraminate(2-) + ganglioside GM1 ⇌ CMP + GD1b + H+  (cytosol)
   Genes: KOY_RS22085

2. GD2 synthase
   N-Acetyl-D-galactosaminyl-1,4-beta-N-acetylneuraminyl-2,3-alpha-D- galactosyl-1,4-beta-D-glucosylceramide + CMP-N-acetyl-beta-neuraminate(2-) ⇌ CMP + GD2 + H+  (cytosol)
   Genes: KOY_RS22085

3. GQ1 synthase
   CMP-N-acetyl-beta-neuraminate(2-) + GT1a ⇌ CMP + GQ1 + H+  (cytosol)
   Genes: KOY_RS22085

4. GT1b synthase
   CMP-N-acetyl-beta-neuraminate(2-) + N-acetylneuraminosyl-D-galactosyl-N-acetyl-D-galactosaminyl-(N-acetylneuraminosyl)-D-galactosyl-D-glucosylceramide dianion ⇌ CMP + GT1b + H+  (cytosol)
   Genes: KOY_RS22085

5. Sialidase, Cytosol (Neu2)
   GT1b + H2O → N-acetylneuraminate + GD1b  (cytosol)
   Genes: KOY_RS18635
   MetaNetX MNXR85310

Subsystem: O-glycan degradation